Nucleotide metabolism - Amycolatopsis bartoniae
KEGG pathway abar01232
Organism: Amycolatopsis bartoniae (Prokaryotes > Bacteria > Actinomycetota > Amycolatopsis)
Projected from a reference pathway through KEGG orthologs, so not all of it need apply to this organism.
Class: Pathway map

Deoxyribonucleotide biosynthesis, ADP/GDP/CDP/UDP => dATP/dGTP/dCTP/dUTP (module M00053, complete in this genome):
Step 1: ADP => dADP. dADP + Thioredoxin disulfide + H2O <=> Thioredoxin + ADP (R02017, EC 1.17.4.1). Catalysed by ribonucleoside-diphosphate reductase alpha chain: AMYBAR_004188, AMYBAR_005711; ribonucleoside-diphosphate reductase beta chain: AMYBAR_004189, AMYBAR_006746.
Step 2: dADP <=> dATP. ATP + dADP <=> ADP + dATP (R01137, EC 2.7.4.6). Catalysed by nucleoside-diphosphate kinase: ndk (AMYBAR_001745).
Step 3: New starting compound: GDP => dGDP. dGDP + Thioredoxin disulfide + H2O <=> GDP + Thioredoxin (R02019, EC 1.17.4.1). Catalysed by ribonucleoside-diphosphate reductase alpha chain: AMYBAR_004188, AMYBAR_005711; ribonucleoside-diphosphate reductase beta chain: AMYBAR_004189, AMYBAR_006746.
Step 4: dGDP <=> dGTP. ATP + dGDP <=> ADP + dGTP (R01857, EC 2.7.4.6). Catalysed by nucleoside-diphosphate kinase: ndk.
Step 5: New starting compound: CDP => dCDP. dCDP + Thioredoxin disulfide + H2O <=> Thioredoxin + CDP (R02024, EC 1.17.4.1). Catalysed by ribonucleoside-diphosphate reductase alpha chain: AMYBAR_004188, AMYBAR_005711; ribonucleoside-diphosphate reductase beta chain: AMYBAR_004189, AMYBAR_006746.
Step 6: dCDP <=> dCTP. ATP + dCDP <=> ADP + dCTP (R02326, EC 2.7.4.6). Catalysed by nucleoside-diphosphate kinase: ndk.
Step 7: New starting compound: UDP <=> dUDP. dUDP + Thioredoxin disulfide + H2O <=> Thioredoxin + UDP (R02018, EC 1.17.4.1). Catalysed by ribonucleoside-diphosphate reductase alpha chain: AMYBAR_004188, AMYBAR_005711; ribonucleoside-diphosphate reductase beta chain: AMYBAR_004189, AMYBAR_006746.
Step 8: dUDP <=> dUTP. ATP + dUDP <=> ADP + dUTP (R02331, EC 2.7.4.6). Catalysed by nucleoside-diphosphate kinase: ndk.

Pyrimidine deoxyribonucleotide biosynthesis, UDP => dTTP (module M00938, complete in this genome):
Step 1: UDP <=> dUDP. Reaction R02018 (AMYBAR_004188, AMYBAR_005711, AMYBAR_004189, AMYBAR_006746), as in step 7 of module M00053.
Step 2: dUDP <=> dUTP. Reaction R02331 (ndk), as in step 8 of module M00053.
Step 3: dUTP => dUMP. dUTP + H2O <=> dUMP + Diphosphate (R02100, EC 3.6.1.23). Catalysed by dUTP diphosphatase: dut (AMYBAR_005498).
Step 4: dUMP => dTMP. dUMP + 5,10-Methylenetetrahydrofolate <=> Dihydrofolate + dTMP (R02101, EC 2.1.1.45). Catalysed by thymidylate synthase: AMYBAR_000081. Alternatively: 5,10-Methylenetetrahydrofolate + dUMP + NADPH + H+ <=> Tetrahydrofolate + dTMP + NADP+ (R06613, EC 2.1.1.148). Catalysed by thymidylate synthase (FAD): thyX (AMYBAR_002058).
Step 5: dTMP => dTDP. ATP + dTMP <=> ADP + dTDP (R02094, EC 2.7.4.9). Catalysed by dTMP kinase: AMYBAR_006350, AMYBAR_006952.
Step 6: dTDP <=> dTTP. ATP + dTDP <=> ADP + dTTP (R02093, EC 2.7.4.6). Catalysed by nucleoside-diphosphate kinase: ndk.

Guanine ribonucleotide biosynthesis, IMP => GDP,GTP (module M00050, complete in this genome):
Step 1: IMP => Xanthosine 5'-phosphate. IMP + NAD+ + H2O <=> Xanthosine 5'-phosphate + NADH + H+ (R01130, EC 1.1.1.205). Catalysed by IMP dehydrogenase: guaB (AMYBAR_000705), AMYBAR_000706.
Step 2: Xanthosine 5'-phosphate => GMP. ATP + Xanthosine 5'-phosphate + Ammonia <=> AMP + Diphosphate + GMP (R01230, EC 6.3.5.2). Catalysed by GMP synthase (glutamine-hydrolysing): guaA (AMYBAR_000709). Alternatively: ATP + Xanthosine 5'-phosphate + L-Glutamine + H2O <=> AMP + Diphosphate + GMP + L-Glutamate (R01231, EC 6.3.5.2). Catalysed by GMP synthase (glutamine-hydrolysing): guaA.
Step 3: GMP <=> GDP. ATP + GMP <=> ADP + GDP (R00332, EC 2.7.4.8). Catalysed by guanylate kinase: gmk (AMYBAR_004279).
Step 4: GDP <=> GTP. ATP + GDP <=> ADP + GTP (R00330, EC 2.7.4.6). Catalysed by nucleoside-diphosphate kinase: ndk.

Pyrimidine ribonucleotide biosynthesis, UMP => UDP/UTP,CDP/CTP (module M00052, complete in this genome):
Step 1: UMP <=> UDP. ATP + UMP <=> ADP + UDP (R00158, EC 2.7.4.22). Catalysed by uridylate kinase: pyrH (AMYBAR_001621).
Step 2: UDP <=> UTP. ATP + UDP <=> ADP + UTP (R00156, EC 2.7.4.6). Catalysed by nucleoside-diphosphate kinase: ndk.
Step 3: UTP => CTP. ATP + UTP + Ammonia <=> ADP + Orthophosphate + CTP (R00571, EC 6.3.4.2). Catalysed by CTP synthase: AMYBAR_002270. Alternatively: ATP + UTP + L-Glutamine + H2O <=> ADP + Orthophosphate + CTP + L-Glutamate (R00573, EC 6.3.4.2). Catalysed by CTP synthase: AMYBAR_002270.
Step 4: CTP <=> CDP. ATP + CDP <=> ADP + CTP (R00570, EC 2.7.4.6). Catalysed by nucleoside-diphosphate kinase: ndk.

Adenine ribonucleotide degradation, AMP => Urate (module M00958, complete in this genome):
Step 1: AMP => IMP. Reaction R00181. No gene is listed for this step.
Step 2: IMP => Inosine. IMP + H2O <=> Inosine + Orthophosphate (R01126, EC 3.1.3.5). Catalysed by 5'-nucleotidase: AMYBAR_007271; 5'-nucleotidase: AMYBAR_006752.
Step 3: From the substrate of step 1: AMP => Adenosine. AMP + H2O <=> Adenosine + Orthophosphate (R00183, EC 3.1.3.5). Catalysed by 5'-nucleotidase: AMYBAR_007271; 5'-nucleotidase: AMYBAR_006752.
Step 4: Adenosine => Inosine. Adenosine + H2O <=> Inosine + Ammonia (R01560, EC 3.5.4.4). Catalysed by adenosine deaminase: AMYBAR_000784; purine-nucleoside/S-methyl-5'-thioadenosine phosphorylase / adenosine deaminase: pgeF (AMYBAR_002109).
Step 5: Inosine <=> Hypoxanthine. Inosine + Orthophosphate <=> Hypoxanthine + alpha-D-Ribose 1-phosphate (R01863, EC 2.4.2.1). Catalysed by purine-nucleoside phosphorylase: AMYBAR_000821; purine-nucleoside/S-methyl-5'-thioadenosine phosphorylase / adenosine deaminase: pgeF.
Step 6: Hypoxanthine => Xanthine. Hypoxanthine + NAD+ + H2O <=> Xanthine + NADH + H+ (R01768, EC 1.17.1.4). Catalysed by xanthine dehydrogenase YagR molybdenum-binding subunit: AMYBAR_001907, AMYBAR_006046; xanthine dehydrogenase YagS FAD-binding subunit: AMYBAR_001908, AMYBAR_006047; xanthine dehydrogenase YagT iron-sulfur-binding subunit: AMYBAR_001909.
Step 7: Xanthine => Urate. Xanthine + NAD+ + H2O <=> Urate + NADH + H+ (R02103, EC 1.17.1.4). Catalysed by xanthine dehydrogenase YagR molybdenum-binding subunit: AMYBAR_001907, AMYBAR_006046; xanthine dehydrogenase YagS FAD-binding subunit: AMYBAR_001908, AMYBAR_006047; xanthine dehydrogenase YagT iron-sulfur-binding subunit: AMYBAR_001909.

Adenine ribonucleotide biosynthesis, IMP => ADP,ATP (module M00049, complete in this genome):
Step 1: IMP => N6-(1,2-Dicarboxyethyl)-AMP. GTP + IMP + L-Aspartate <=> GDP + Orthophosphate + N6-(1,2-Dicarboxyethyl)-AMP (R01135, EC 6.3.4.4). Catalysed by adenylosuccinate synthase: AMYBAR_007195.
Step 2: N6-(1,2-Dicarboxyethyl)-AMP => AMP. N6-(1,2-Dicarboxyethyl)-AMP <=> Fumarate + AMP (R01083, EC 4.3.2.2). Catalysed by adenylosuccinate lyase: purB (AMYBAR_000895), purB (AMYBAR_007216).
Step 3: AMP <=> ADP. ATP + AMP <=> 2 ADP (R00127, EC 2.7.4.3). Catalysed by adenylate kinase: AMYBAR_000647.
Step 4: ADP <=> ATP. ATP + NDP <=> ADP + Nucleoside triphosphate (R00331, EC 2.7.4.6). Catalysed by nucleoside-diphosphate kinase: ndk.

Guanine ribonucleotide degradation, GMP => Urate (module M00959, partly present):
Step 1: GMP => Guanosine. GMP + H2O <=> Guanosine + Orthophosphate (R01227, EC 3.1.3.5). Catalysed by 5'-nucleotidase: AMYBAR_007271; 5'-nucleotidase: AMYBAR_006752.
Step 2: Guanosine <=> Guanine. Guanosine + Orthophosphate <=> Guanine + alpha-D-Ribose 1-phosphate (R02147, EC 2.4.2.1). Catalysed by purine-nucleoside phosphorylase: AMYBAR_000821; purine-nucleoside/S-methyl-5'-thioadenosine phosphorylase / adenosine deaminase: pgeF.
Step 3: Guanine => Xanthine. Reaction R01676. No gene is listed for this step.
Step 4: Xanthine => Urate. Reaction R02103 (AMYBAR_001907, AMYBAR_006046, AMYBAR_001908, AMYBAR_006047, AMYBAR_001909), as in step 7 of module M00958.

Further reactions:
  Adenine <=> AMP. AMP + Diphosphate <=> Adenine + 5-Phospho-alpha-D-ribose 1-diphosphate (R00190, EC 2.4.2.7). Catalysed by adenine phosphoribosyltransferase: AMYBAR_002524, AMYBAR_003289.
  Adenine => Hypoxanthine. Adenine + H2O <=> Hypoxanthine + Ammonia (R01244, EC 3.5.4.2). Catalysed by adenine deaminase: AMYBAR_000555.
  Hypoxanthine => IMP. IMP + Diphosphate <=> Hypoxanthine + 5-Phospho-alpha-D-ribose 1-diphosphate (R01132, EC 2.4.2.8). Catalysed by hypoxanthine phosphoribosyltransferase: hpt (AMYBAR_006941).
  GMP => IMP. IMP + Ammonia + NADP+ <=> GMP + NADPH + H+ (R01134, EC 1.7.1.7). Catalysed by GMP reductase: AMYBAR_006418.
  dGTP => Deoxyguanosine. dGTP + H2O <=> Deoxyguanosine + Triphosphate (R01856, EC 3.1.5.1). Catalysed by dGTPase: AMYBAR_001845, dgt (AMYBAR_004201).
  dGMP => Deoxyguanosine. dGMP + H2O <=> Deoxyguanosine + Orthophosphate (R01968, EC 3.1.3.5). Catalysed by 5'-nucleotidase: AMYBAR_007271; 5'-nucleotidase: AMYBAR_006752.
  Deoxyguanosine <=> Guanine. Deoxyguanosine + Orthophosphate <=> Guanine + 2-Deoxy-D-ribose 1-phosphate (R01969, EC 2.4.2.1). Catalysed by purine-nucleoside phosphorylase: AMYBAR_000821.
  Guanine => GMP. GMP + Diphosphate <=> Guanine + 5-Phospho-alpha-D-ribose 1-diphosphate (R01229, EC 2.4.2.8). Catalysed by hypoxanthine phosphoribosyltransferase: hpt.
  dGMP <=> dGDP. ATP + dGMP <=> ADP + dGDP (R02090, EC 2.7.4.8). Catalysed by guanylate kinase: gmk.
  Cytosine => Uracil. Cytosine + H2O <=> Uracil + Ammonia (R00974, EC 3.5.4.1). Catalysed by cytosine/creatinine deaminase: AMYBAR_004178.
  Uracil => UMP. UMP + Diphosphate <=> Uracil + 5-Phospho-alpha-D-ribose 1-diphosphate (R00966, EC 2.4.2.9). Catalysed by uracil phosphoribosyltransferase: upp (AMYBAR_000810); pyrimidine operon attenuation protein / uracil phosphoribosyltransferase: pyrR (AMYBAR_004287).
  UMP => Uridine. UMP + H2O <=> Uridine + Orthophosphate (R00963, EC 3.1.3.5). Catalysed by 5'-nucleotidase: AMYBAR_007271; 5'-nucleotidase: AMYBAR_006752.
  CMP => Cytidine. CMP + H2O <=> Cytidine + Orthophosphate (R00511, EC 3.1.3.5). Catalysed by 5'-nucleotidase: AMYBAR_007271; 5'-nucleotidase: AMYBAR_006752.
  CMP <=> CDP. ATP + CMP <=> ADP + CDP (R00512, EC 2.7.4.25). Catalysed by CMP/dCMP kinase: cmk (AMYBAR_002282).
  Cytidine => Uridine. Cytidine + H2O <=> Uridine + Ammonia (R01878, EC 3.5.4.5). Catalysed by cytidine deaminase: AMYBAR_000776, AMYBAR_006393.
  dUMP => dUDP. ATP + dUMP <=> ADP + dUDP (R02098, EC 2.7.4.9). Catalysed by dTMP kinase: AMYBAR_006350, AMYBAR_006952.
  dUMP => Deoxyuridine. dUMP + H2O <=> Deoxyuridine + Orthophosphate (R02102, EC 3.1.3.5). Catalysed by 5'-nucleotidase: AMYBAR_007271; 5'-nucleotidase: AMYBAR_006752.
  Deoxyuridine => dUMP. ATP + Deoxyuridine <=> ADP + dUMP (R02099, EC 2.7.1.21). Catalysed by thymidine kinase: AMYBAR_003674.
  dCMP => Deoxycytidine. dCMP + H2O <=> Deoxycytidine + Orthophosphate (R01664, EC 3.1.3.5). Catalysed by 5'-nucleotidase: AMYBAR_007271; 5'-nucleotidase: AMYBAR_006752.
  dCMP <=> dCDP. ATP + dCMP <=> ADP + dCDP (R01665, EC 2.7.4.25). Catalysed by CMP/dCMP kinase: cmk.
  Deoxycytidine => Deoxyuridine. Deoxycytidine + H2O <=> Deoxyuridine + Ammonia (R02485, EC 3.5.4.5). Catalysed by cytidine deaminase: AMYBAR_000776, AMYBAR_006393.
  dCTP => dUTP. dCTP + H2O <=> dUTP + Ammonia (R02325, EC 3.5.4.13). Catalysed by dCTP deaminase: dcd (AMYBAR_007131).
  dTMP => Thymidine. dTMP + H2O <=> Thymidine + Orthophosphate (R01569, EC 3.1.3.5). Catalysed by 5'-nucleotidase: AMYBAR_007271; 5'-nucleotidase: AMYBAR_006752.
  Thymidine => dTMP. ATP + Thymidine <=> ADP + dTMP (R01567, EC 2.7.1.21). Catalysed by thymidine kinase: AMYBAR_003674.
  Thymidine <=> Thymine. Thymidine + Orthophosphate <=> Thymine + 2-Deoxy-D-ribose 1-phosphate (R01570, EC 2.4.2.4). Catalysed by thymidine phosphorylase: AMYBAR_000782.
  dTTP => dTMP. dTTP + H2O <=> dTMP + Diphosphate (R11323, EC 3.6.1.-). Catalysed by nucleoside triphosphate pyrophosphatase: AMYBAR_000843.
  Adenosine <=> AMP. ATP + Adenosine <=> ADP + AMP (R00185, EC 2.7.1.20). Catalysed by adenosine kinase: AMYBAR_003291, AMYBAR_004933, AMYBAR_005862.
  Adenosine <=> Adenine. Adenosine + Orthophosphate <=> Adenine + alpha-D-Ribose 1-phosphate (R01561, EC 2.4.2.1). Catalysed by purine-nucleoside phosphorylase: AMYBAR_000821; purine-nucleoside/S-methyl-5'-thioadenosine phosphorylase / adenosine deaminase: pgeF.
  Xanthine => Xanthosine 5'-phosphate. Xanthosine 5'-phosphate + Diphosphate <=> Xanthine + 5-Phospho-alpha-D-ribose 1-diphosphate (R02142, EC 2.4.2.8). Catalysed by hypoxanthine phosphoribosyltransferase: hpt.
  Xanthosine 5'-phosphate => Xanthosine. Xanthosine 5'-phosphate + H2O <=> Xanthosine + Orthophosphate (R02719, EC 3.1.3.5). Catalysed by 5'-nucleotidase: AMYBAR_007271; 5'-nucleotidase: AMYBAR_006752.
  Xanthosine <=> Xanthine. Xanthosine + Orthophosphate <=> Xanthine + alpha-D-Ribose 1-phosphate (R02297, EC 2.4.2.1). Catalysed by purine-nucleoside phosphorylase: AMYBAR_000821.
  UTP => UMP. UTP + H2O <=> UMP + Diphosphate (R00662, EC 3.6.1.-). Catalysed by nucleoside triphosphate pyrophosphatase: AMYBAR_000843.
  CTP => CMP. CTP + H2O <=> CMP + Diphosphate (R00515, EC 3.6.1.-). Catalysed by nucleoside triphosphate pyrophosphatase: AMYBAR_000843.
  XTP => Xanthosine 5'-phosphate. XTP + H2O <=> Xanthosine 5'-phosphate + Diphosphate (R02720, EC 3.6.1.66). Catalysed by XTP/dITP diphosphohydrolase: rdgB (AMYBAR_001377).
  dIDP <=> dITP. ATP + dIDP <=> ADP + dITP (R03530, EC 2.7.4.6). Catalysed by nucleoside-diphosphate kinase: ndk.
  dITP => 2'-Deoxyinosine 5'-phosphate. dITP + H2O <=> 2'-Deoxyinosine 5'-phosphate + Diphosphate (R03531, EC 3.6.1.66). Catalysed by XTP/dITP diphosphohydrolase: rdgB.
  2'-Deoxyinosine 5'-phosphate => Deoxyinosine. 2'-Deoxyinosine 5'-phosphate + H2O <=> Deoxyinosine + Orthophosphate (R12958, EC 3.1.3.5). Catalysed by 5'-nucleotidase: AMYBAR_007271; 5'-nucleotidase: AMYBAR_006752.
  Deoxyinosine <=> Hypoxanthine. Deoxyinosine + Orthophosphate <=> Hypoxanthine + 2-Deoxy-D-ribose 1-phosphate (R02748, EC 2.4.2.1). Catalysed by purine-nucleoside phosphorylase: AMYBAR_000821.
  IDP <=> ITP. ATP + IDP <=> ADP + ITP (R00722, EC 2.7.4.6). Catalysed by nucleoside-diphosphate kinase: ndk.
  dAMP <=> dADP. ATP + dAMP <=> ADP + dADP (R01547, EC 2.7.4.3). Catalysed by adenylate kinase: AMYBAR_000647.
  dAMP => Deoxyadenosine. dAMP + H2O <=> Deoxyadenosine + Orthophosphate (R02088, EC 3.1.3.5). Catalysed by 5'-nucleotidase: AMYBAR_007271; 5'-nucleotidase: AMYBAR_006752.
  Deoxyadenosine => Deoxyinosine. Deoxyadenosine + H2O <=> Deoxyinosine + Ammonia (R02556, EC 3.5.4.4). Catalysed by adenosine deaminase: AMYBAR_000784.
  Deoxyadenosine <=> Adenine. Deoxyadenosine + Orthophosphate <=> Adenine + 2-Deoxy-D-ribose 1-phosphate (R02557, EC 2.4.2.1). Catalysed by purine-nucleoside phosphorylase: AMYBAR_000821.

Modules complete in this genome:
  Adenine ribonucleotide biosynthesis, IMP => ADP,ATP (M00049)
  Guanine ribonucleotide biosynthesis, IMP => GDP,GTP (M00050)
  Pyrimidine ribonucleotide biosynthesis, UMP => UDP/UTP,CDP/CTP (M00052)
  Deoxyribonucleotide biosynthesis, ADP/GDP/CDP/UDP => dATP/dGTP/dCTP/dUTP (M00053)
  Pyrimidine deoxyribonucleotide biosynthesis, UDP => dTTP (M00938)
  Adenine ribonucleotide degradation, AMP => Urate (M00958)
